Pantothenate and CoA biosynthesis in Gardnerella vaginalis
Subsystem of 2702.168 (emmamglass/bacterialvaginosis_interactions), a genome-scale metabolic model of Gardnerella vaginalis. It holds 9 reactions and 6 genes.
The model file names no subsystems; reactions are grouped by the subsystem or pathway that their identifiers have in BiGG, VMH, KEGG or MetaCyc, so a group may be only a fragment of its pathway.
The model names genes by KEGG entries, such as gvg:HMPREF0421_20896. These are probably homologs, not this organism's own genes.

reaction | equation | compartment | EC | gene rule | PMID
rxn33164_c: Acetolactate Synthase | 2 Pyruvate + H+ → ALCTT + CO2 | cytosol | 2.2.1.6 | gvg:HMPREF0421_20896 | -
rxn06023_c: CoA:apo-[acyl-carrier-protein] pantetheinephosphotransferase | apo-ACP + CoA ⇌ Adenosine 3-5-bisphosphate + ACP | cytosol | 2.7.8.-, 2.7.8.7 | gvh:HMPREF9231_0309 | -
rxn37906_c: (R)-Pantoate:NADP+ 2-oxidoreductase | Pantoate + NADP ⇌ 2-Dehydropantoate + NADPH + H+ | cytosol | 1.1.1.169 | gvg:HMPREF0421_20203 | -
rxn02128_c: ATP:pantothenate 4'-phosphotransferase | Pantetheine + ATP ⇌ Phosphopantetheine + ADP + H+ | cytosol | 2.7.1.33, 2.7.1.34 | gvh:HMPREF9231_0649 | -
rxn32643_c: Pantetheine-Phosphate Adenylyltransferase | Phosphopantetheine + ATP → PPi + Dephospho-CoA | cytosol | 2.7.7.3 | gvh:HMPREF9231_0402 | -
rxn33067_c: Dephospho-Coa Kinase | Dephospho-CoA + ATP → ADP + CoA + H+ | cytosol | 2.7.1.24 | gvh:HMPREF9231_0594 | -
rxn03047_c: ATP:pantothenate 4'-phosphotransferase | N-Pantothenoylcysteine + ATP ⇌ (R)-4'-Phosphopantothenoyl-L-cysteine + ADP + H+ | cytosol | 2.7.1.33 | gvh:HMPREF9231_0649 | -
rxn02130_c: (R)-pantetheine amidohydrolase | H2O + Pantetheine ⇌ Cysteamine + PAN | cytosol | 3.5.1.92 | - | -
rxn12510_c: ATP:pantothenate 4'-phosphotransferase | PAN + ATP ⇌ 4-phosphopantothenate + ADP + H+ | cytosol | 2.7.1.33 | gvh:HMPREF9231_0649 | -

Genes: gvg:HMPREF0421_20896, gvh:HMPREF9231_0594, gvh:HMPREF9231_0309, gvh:HMPREF9231_0402, gvg:HMPREF0421_20203, gvh:HMPREF9231_0649